One subsystem of filtered-Reactions.tbl (DriesClose/Validation-PaRMMoSaHN), a genome-scale metabolic model of an organism or community that the file does not name: 3 reactions and 2 genes.

reaction | equation | compartment | EC | gene rule | PMID
D-tagatose 1,6-bisphosphate D-glyceraldehyde-3-phosphate-lyase (glycerone-phosphate-forming) | D-Tagatose 1,6-biphosphate <-> Glycerone-phosphate + Glyceraldehyde3-phosphate | cytosol | 4.1.2.40 | EGBHEG_04745 | -
N-Acetyl-D-glucosamine-6-phosphate amidohydrolase | H2O + N-Acetyl-D-glucosamine 6-phosphate -> Acetate + D-Glucosamine phosphate | cytosol | 3.5.1.25, 3.5.1.80 | EGBHEG_08640 | -
N-Acetyl-D-galactosamine 6-phosphate amidohydrolase | H2O + N-Acetyl-D-galactosamine 6-phosphate <-> Acetate + D-Galactosamine 6-phosphate | cytosol | 3.5.1.25, 3.5.1.80 | EGBHEG_08640 | -

Genes: EGBHEG_04745, EGBHEG_08640

Subsystem: N-acetyl-D-galactosamine degradation